One subsystem of AGORA2 Escherichia coli KO11, a genome-scale metabolic model of Escherichia coli KO11, version 2.01: 9 reactions and 8 genes.

reaction | equation | compartment | EC | gene rule | PMID
Ferrochelatase, Cytosol | Fe2+ + Protoporphyrin -> 2 proton + Protoheme | cytosol | - | KO11_RS22210 | -
Heme O synthase | Farnesyl diphosphate + Water + Protoheme -> Heme O + Diphosphate | cytosol | 2.5.1.- | KO11_RS22450 | -
glutamate-1-semialdehyde aminotransferase | L-Glutamate 1-semialdehyde <-> 5-Amino-4-oxopentanoate | cytosol | 5.4.3.8 | KO11_RS00785 | -
Porphobilinogen Synthase | 2 5-Amino-4-oxopentanoate -> 2 Water + proton + Porphobilinogen | cytosol | 4.2.1.24 | KO11_RS22760 | -
Hydroxymethylbilane Synthase | Water + 4 Porphobilinogen -> Hydroxymethylbilane + 4 Ammonium | cytosol | 2.5.1.61, 4.3.1.8 | KO11_RS04245 | -
Uroporphyrinogen-Iii Synthase | Hydroxymethylbilane -> Water + Uroporphyrinogen III | cytosol | 4.2.1.75 | KO11_RS04240 | -
Uroporphyrinogen Decarboxylase (Uroporphyrinogen Iii) | 4 proton + Uroporphyrinogen III -> 4 Carbon dioxide + Coproporphyrinogen III | cytosol | 4.1.1.37 | KO11_RS02490 | -
Coproporphyrinogen Oxidase (O2 Required) | Coproporphyrinogen III + 2 proton + O2 -> 2 Carbon dioxide + 2 Water + Protoporphyrinogen IX | cytosol | 1.3.3.3 | KO11_RS11145 | -
uroporphyrinogen decarboxylase (uroporphyrinogen I) | UroporphyrinogenI + 4 proton -> 4 Carbon dioxide + Coproporphyrinogen I | cytosol | 4.1.1.37 | KO11_RS02490 | -

Genes: KO11_RS11145, KO11_RS22210, KO11_RS00785, KO11_RS22450, KO11_RS04245, KO11_RS22760, KO11_RS04240, KO11_RS02490

Subsystem: Heme synthesis